Pinene, camphor and geraniol degradation - Mycobacterium tuberculosis KZN 4207
KEGG pathway mtk00907
Organism: Mycobacterium tuberculosis KZN 4207 (Prokaryotes > Bacteria > Actinomycetota > Mycobacterium)
Genes are placed on KEGG's reference pathway by orthology. The organism may not use every step.
Class: Metabolism > Metabolism of terpenoids and polyketides

Reactions:
- 7-Methyl-3-oxo-6-octenoyl-CoA => 5-Methylhex-4-enoyl-CoA. 7-Methyl-3-oxo-6-octenoyl-CoA + CoA <=> 5-Methylhex-4-enoyl-CoA + Acetyl-CoA (R08091, EC 2.3.1.16). Catalysed by acetyl-CoA acyltransferase: TBSG_01193, TBSG_03612, TBSG_03622.
- (2E)-5-Methylhexa-2,4-dienoyl-CoA => 3-Hydroxy-5-methylhex-4-enoyl-CoA. (2E)-5-Methylhexa-2,4-dienoyl-CoA + H2O <=> 3-Hydroxy-5-methylhex-4-enoyl-CoA (R08093, EC 4.2.1.17). Catalysed by enoyl-CoA hydratase: TBSG_00935, TBSG_01498, TBSG_02521, TBSG_02934; 3-hydroxyacyl-CoA dehydrogenase / enoyl-CoA hydratase / 3-hydroxybutyryl-CoA epimerase: TBSG_03150.
- 3-Hydroxy-5-methylhex-4-enoyl-CoA => 5-Methyl-3-oxo-4-hexenoyl-CoA. 3-Hydroxy-5-methylhex-4-enoyl-CoA + NAD+ <=> 5-Methyl-3-oxo-4-hexenoyl-CoA + NADH + H+ (R08094, EC 1.1.1.35). Catalysed by 3-hydroxyacyl-CoA dehydrogenase / enoyl-CoA hydratase / 3-hydroxybutyryl-CoA epimerase: TBSG_03150.
- 5-Methyl-3-oxo-4-hexenoyl-CoA => 3-Methylcrotonyl-CoA. 5-Methyl-3-oxo-4-hexenoyl-CoA + CoA <=> 3-Methylcrotonyl-CoA + Acetyl-CoA (R08095, EC 2.3.1.16). Catalysed by acetyl-CoA acyltransferase: TBSG_01193, TBSG_03612, TBSG_03622.
- cis-2-Methyl-5-isopropylhexa-2,5-dienoyl-CoA => 3-Hydroxy-2,6-dimethyl-5-methylene-heptanoyl-CoA. cis-2-Methyl-5-isopropylhexa-2,5-dienoyl-CoA + H2O <=> 3-Hydroxy-2,6-dimethyl-5-methylene-heptanoyl-CoA (R06411, EC 4.2.1.17). Catalysed by enoyl-CoA hydratase: TBSG_00935, TBSG_01498, TBSG_02521, TBSG_02934; 3-hydroxyacyl-CoA dehydrogenase / enoyl-CoA hydratase / 3-hydroxybutyryl-CoA epimerase: TBSG_03150.
- trans-2-Methyl-5-isopropylhexa-2,5-dienoyl-CoA => 3-Hydroxy-2,6-dimethyl-5-methylene-heptanoyl-CoA. trans-2-Methyl-5-isopropylhexa-2,5-dienoyl-CoA + H2O <=> 3-Hydroxy-2,6-dimethyl-5-methylene-heptanoyl-CoA (R06412, EC 4.2.1.17). Catalysed by enoyl-CoA hydratase: TBSG_00935, TBSG_01498, TBSG_02521, TBSG_02934; 3-hydroxyacyl-CoA dehydrogenase / enoyl-CoA hydratase / 3-hydroxybutyryl-CoA epimerase: TBSG_03150.
- Links (R)-(+)-Citronellal and Citronellate. (R)-(+)-Citronellal + NAD+ + H2O <=> Citronellate + NADH + H+ (R08087, EC 1.2.1.-). Catalysed by citronellol/citronellal dehydrogenase: TBSG_03293.
- Links (S)-(-)-Citronellal and Citronellate. (S)-(-)-Citronellal + NAD+ + H2O <=> Citronellate + NADH + H+ (R08096, EC 1.2.1.-). Catalysed by citronellol/citronellal dehydrogenase: TBSG_03293.
- Links beta-Citronellol and (R)-(+)-Citronellal. beta-Citronellol + NAD+ <=> (R)-(+)-Citronellal + NADH + H+ (R10125, EC 1.1.1.-). Catalysed by citronellol/citronellal dehydrogenase: TBSG_03293.
- Links (-)-Citronellol and (S)-(-)-Citronellal. (-)-Citronellol + NAD+ <=> (S)-(-)-Citronellal + NADH + H+ (R10126, EC 1.1.1.-). Catalysed by citronellol/citronellal dehydrogenase: TBSG_03293.
